One subsystem of bin15.mdl (vicru93/Community-scale-metabolic-modelling-in-AD), a genome-scale metabolic model of an organism or community that the file does not name: 4 reactions and 2 genes.
The model file names no subsystems; reactions are grouped by the subsystem or pathway that their identifiers have in BiGG, VMH, KEGG or MetaCyc, so a group may be only a fragment of its pathway.

1. ATP:pyruvate,water phosphotransferase, EC 2.7.9.2
   H2O + ATP + Pyruvate → Phosphate + AMP + Phosphoenolpyruvate + 3 H+  (cytosol)
   Genes: bin15.fa_assembly.RAST.CDS.489_mRNA and bin15.fa_assembly.RAST.CDS.489

2. (R)-Lactate:NAD+ oxidoreductase, EC 1.1.1.28
   NADH + Pyruvate + H+ → NAD + D-Lactate  (cytosol)

3. (S)-Malate:(acceptor) oxidoreductase, EC 1.1.5.4
   L-Malate + FAD + H+ → Oxaloacetate + FADH2  (cytosol)

4. (R)-Lactate:ferricytochrome-c 2-oxidoreductase, EC 1.1.2.4
   Pyruvate + 2 H+ + 2 Cytochrome c2+ → 2 Cytochrome c3+ + D-Lactate  (cytosol)

Genes: bin15.fa_assembly.RAST.CDS.489_mRNA, bin15.fa_assembly.RAST.CDS.489

Subsystem: Pyruvate metabolism